One subsystem of ML_bin_5_pep (JianfengLiu1/Biohydrogen_GEMs_iMeta), a genome-scale metabolic model of an organism or community that the file does not name: 14 reactions and 4 genes.
The model file names no subsystems; reactions are grouped by the subsystem or pathway that their identifiers have in BiGG, VMH, KEGG or MetaCyc, so a group may be only a fragment of its pathway.

reaction | equation | compartment | EC | gene rule | PMID
Aminopeptidase | Gly asn L + H2O <=> L-Asparagine + Glycine | cytosol | - | ML_bin_5_GM001052 | -
Aminopeptidase | Gly asp L + H2O <=> L-Aspartate + Glycine | cytosol | - | ML_bin_5_GM001052 | -
Aminopeptidase | Ala L asp L + H2O <=> L-Alanine + L-Aspartate | cytosol | - | ML_bin_5_GM001052 | -
L-alanine dehydrogenase | L-Alanine + H2O + Nicotinamide adenine dinucleotide => H+ + Nicotinamide adenine dinucleotide - reduced + Ammonium + Pyruvate | cytosol | 1.4.1.1 | ML_bin_5_GM002122 | -
Aminopeptidase | H2O + H+ + Met L ala L C8H16N2O3S <=> L-Alanine + L-Methionine | cytosol | - | ML_bin_5_GM001052 | -
Aminopeptidase | Ala L glu L + H2O <=> L-Alanine + L-Glutamate | cytosol | - | ML_bin_5_GM001052 | -
Aminopeptidase | Gly glu L + H2O <=> L-Glutamate + Glycine | cytosol | - | ML_bin_5_GM001052 | -
Ornithine transacetylase | N2-Acetyl-L-ornithine + L-Glutamate <=> N-Acetyl-L-glutamate + Ornithine | cytosol | 2.3.1.35 | ML_bin_5_GM001333 | -
Aminopeptidase | Gly pro L C7H12N2O3 + H2O => Glycine + H+ + L-Proline | cytosol | - | ML_bin_5_GM001052 | -
Aspartate-semialdehyde dehydrogenase | 4-Phospho-L-aspartate + Nicotinamide adenine dinucleotide phosphate - reduced + H+ <=> L-Aspartate 4-semialdehyde + Nicotinamide adenine dinucleotide phosphate + Phosphate | cytosol | - | - | -
Carboxyspermidine dehydrogenase | L-Aspartate 4-semialdehyde + H+ + Nicotinamide adenine dinucleotide phosphate - reduced + Putrescine => Carboxyspermidine + H2O + Nicotinamide adenine dinucleotide phosphate | cytosol | 1.5.1.43 | ML_bin_5_GM001024 | -
Carboxynorspermidine decarboxylase | Carboxyspermidine + H+ => CO2 + Spermidine | cytosol | 4.1.1.96 | - | -
5-methyltetrahydropteroyltriglutamate methyltransferase | S-Adenosyl-L-homocysteine + H+ + 5 Methyltetrahydropteroyltri L glutamate C25H36N8O12 <=> S-Adenosyl-L-methionine + Tetrahydropteroyltri L glutamate C24H34N8O12 | cytosol | - | - | -
Phosphoserine:homoserine phosphotransferase | L-Homoserine + O-Phospho-L-serine => O-Phospho-L-homoserine + L-Serine | cytosol | - | - | -

Genes: ML_bin_5_GM002122, ML_bin_5_GM001052, ML_bin_5_GM001024, ML_bin_5_GM001333

Subsystem: Amino Acid Metabolism